Sulfur cycle - Ningiella algicola
KEGG pathway nix01320
Organism: Ningiella algicola (Prokaryotes > Bacteria > other Gammaproteobacteria > Ningiella)
The steps and any description are KEGG's general ones. This genome's genes are matched to them by orthology.
Only part of this genome's gene assignments is listed here.
Class: Pathway map

[Reactions]
Sulfate => Adenylyl sulfate. ATP + Sulfate <=> Diphosphate + Adenylyl sulfate (R00529, EC 2.7.7.4). Catalysed by sulfate adenylyltransferase subunit 2: cysD (PN836_019720).
